Porphyrin and chlorophyll metabolism in Staphylococcus aureus subsp. aureus MW2
Subsystem of 196620.5 (emmamglass/PATHGENN), a genome-scale metabolic model of Staphylococcus aureus subsp. aureus MW2. It holds 22 reactions and 31 genes.
The model file names no subsystems; reactions are grouped by the subsystem or pathway that their identifiers have in BiGG, VMH, KEGG or MetaCyc, so a group may be only a fragment of its pathway.
Gene identifiers with a prefix, such as fpr:FP2_02770, appear to be sequence matches in KEGG and can belong to other species.

1. S-Adenosyl-L-Methionine:Cobalt-Precorrin-5B (C1)-Methyltransferase (rxn07587_c), EC 2.1.1.195
   S-Adenosyl-L-methionine + Cobalt-precorrin 5B <=> S-Adenosyl-homocysteine + H+ + Cobalt-precorrin 6  (cytosol)
   Genes: fpr:FP2_02770 or fpa:FPR_29210 or pth:PTH_0951

2. Uroporphyrinogen Methyltransferase (rxn35413_c), EC 2.1.1.107
   UroporphyrinogenIII + 2 S-Adenosyl-L-methionine <=> Precorrin 2 + 2 S-Adenosyl-homocysteine + H+  (cytosol)
   Genes: sam:MW2320 or vpn:A21D_01517

3. S-Adenosyl-L-methionine:uroporphyrin-III C-methyltransferase (rxn02774_c), EC 1.3.1.76
   NAD + Precorrin 2 <=> NADH + 2 H+ + Sirohydrochlorin  (cytosol)
   Genes: sam:MW2539

4. Anaerobic Cobalt Chelatase (rxn37661_c), EC 4.99.1.3
   Sirohydrochlorin + Co2+ <=> Cobalt-precorrin 2 + 2 H+  (cytosol)
   Genes: scar:DWB96_02695 or kal:KALB_1452

5. Sirohydrochlorin Ferrochelatase (rxn28987_c), EC 4.99.1.4
   Sirohydrochlorin + Fe2+ <=> Siroheme + 2 H+  (cytosol)
   Genes: sam:MW2539

6. (S)-4-Amino-5-oxopentanoate 4,5-aminomutase (rxn38136_c), EC 5.4.3.8
   L-Glutamate1-semialdehyde <=> 5-Aminolevulinate  (cytosol)
   Genes: sam:MW1611 or sam:MW1804

7. 5-Aminolevulinate hydro-lyase(adding 5-aminolevulinate and (rxn28081_c), EC 4.2.1.24
   2 5-Aminolevulinate => 2 H2O + H+ + Porphobilinogen  (cytosol)
   Genes: sau:SA1492

8. (4-[2-carboxyethyl]-3-[carboxymethyl]pyrrol-2-yl)methyltransferase (hydrolysing) (rxn30743_c), EC 2.5.1.61, 4.3.1.8
   4 Porphobilinogen + H2O => Hydroxymethylbilane + 4 NH3  (cytosol)
   Genes: sam:MW1614

9. Hydroxymethylbilane hydro-lyase(cyclizing) (rxn31104_c), EC 4.2.1.75
   Hydroxymethylbilane <=> H2O + UroporphyrinogenIII  (cytosol)
   Genes: ial:IALB_0540 or sam:MW1613

10. Uroporphyrinogen Iii Decarboxylase (rxn27432_c), EC 4.1.1.37
   4 H+ + UroporphyrinogenIII => 4 CO2 + CoproporphyrinogenIII  (cytosol)
   Genes: sau:SA1652

11. Coproporphyrinogen-Iii:S-Adenosyl-L-Methionine Oxidoreductase(Decarboxylating) (rxn32318_c), EC 1.3.98.3, 1.3.99.22
   CoproporphyrinogenIII + 2 S-Adenosyl-L-methionine <=> 2 5'-Deoxyadenosine + 2 CO2 + 2 L-Methionine + ProtoporphyrinogenIX  (cytosol)
   Genes: bwh:A9C19_05950 or cbv:U729_50

12. Protoporphyrinogen Oxidase (Ppox) (rxn31241_c), EC 1.3.3.4
   2 ProtoporphyrinogenIX + 3 O2 <=> 2 Protoporphyrin + 6 H2O  (cytosol)
   Genes: sau:SA1650

13. FCLT (rxn30378_c), EC 4.99.1.1
   Protoporphyrin + Fe2+ <=> Heme + 2 H+  (cytosol)
   Genes: soo:FBF35_02515 or sau:SA1651

14. Heme O Biosynthesis (rxn38143_c), EC 2.5.1.-
   Heme + H2O + Farnesyldiphosphate <=> hemeO + PPi + H+  (cytosol)
   Genes: sam:MW0999

15. Hydrogenobyrinic-Acid-A,C-Diamide:Cobalt Cobalt-Ligase (Adp-Forming) (rxn10476_c), EC 6.6.1.2
   Co2+ + Hydrogenobyrinate diamide + H2O + ATP <=> Cob(II)yrinate diamide + ADP + Phosphate + 5 H+  (cytosol)
   Genes: mmx:MmarC6_0756 or meta:Y590_25770 or mbu:Mbur_0865

16. CobT (rxn38087_c), EC 2.4.2.21
   Nicotinate ribonucleotide + Dimethylbenzimidazole <=> Niacin + alpha-Ribazole 5'-phosphate + H+  (cytosol)
   Genes: bpsa:BBU_1201

17. alpha-ribazole 5-phosphate phosphatase (rxn03150_c), EC 3.1.3.73
   H2O + alpha-Ribazole 5'-phosphate => alpha-Ribazole + Phosphate  (cytosol)
   Genes: mye:AB431_19055 or thep:DYI95_010310

18. Ferroxidase, Iron Ii:Oxygen Oxidoreductase (rxn31826_c), EC 1.16.3.1
   4 Fe2+ + O2 + 4 H+ <=> 4 fe3 + 2 H2O  (cytosol)
   Genes: boh:AKI39_23105 or bsol:FSW04_14200

19. adenosylcobyric acid synthase (glutamine-hydrolysing) (rxn03540_c), EC 6.3.5.10
   Adenosyl cobyrinate diamide + 4 H2O + 4 ATP + 4 L-Glutamine <=> Adenosylcobyric acid + 4 ADP + 4 Phosphate + 4 L-Glutamate + 4 H+  (cytosol)
   Genes: lmx:LMOSLCC2372_1204

20. precorrin-8X methylmutase (rxn04052_c), EC 5.4.1.2, 5.4.99.60
   Cobalt-precorrin 8 <=> Cobyrinate + H+  (cytosol)
   Genes: mic:Mic7113_1764

21. Precorrin 8X 11,12-methylmutase (rxn03512_c), EC 5.4.1.2, 5.4.99.61
   Precorrin 8 + 3 H+ <=> Hydrogenobyrinate  (cytosol)
   Genes: mic:Mic7113_1764

22. RXN-10642 (rxn35415_c), EC 4.1.1.37
   UroporphyrinogenI + 4 H+ => CoproporphyrinogenI + 4 CO2  (cytosol)
   Genes: sau:SA1652